One subsystem of SRR9220216.asm1 (Gibbons-Lab/2021_microbiome_course_data), a genome-scale metabolic model of an organism or community that the file does not name: 20 reactions and 46 genes.
The model file names no subsystems; reactions are grouped by the subsystem or pathway that their identifiers have in BiGG, VMH, KEGG or MetaCyc, so a group may be only a fragment of its pathway.

reaction | equation | compartment | EC | gene rule | PMID
AADb | Acetate + ATP <=> Acetyl-adenylate + Diphosphate | cytosol | - | k141_45_135 | -
AADa | Acetyl-adenylate + Coenzyme A <=> Acetyl-CoA + AMP | cytosol | - | k141_45_135 | -
Acetaldehyde dehydrogenase (acetylating) | Acetaldehyde + Coenzyme A + Nicotinamide adenine dinucleotide <=> Acetyl-CoA + H+ + Nicotinamide adenine dinucleotide - reduced | cytosol | 1.2.1.10 | k141_120_23 or k141_13_47 or k141_252_10 or k141_259_43 | -
Phosphotransacetylase | Acetyl-CoA + Phosphate <=> Acetyl phosphate + Coenzyme A | cytosol | 2.3.1.8 | k141_122_110 or k141_128_4 or k141_259_46 | -
Acetate kinase | Acetate + ATP <=> Acetyl phosphate + ADP | cytosol | 2.7.2.1, 2.7.2.15 | k141_119_156 or k141_122_109 or k141_124_9 or k141_217_20 | -
Succinyl-CoA:acetate CoA transferase | Acetate + Succinyl-CoA <=> Acetyl-CoA + Succinate | cytosol | 2.8.3.18 | k141_123_4 | -
2-alpha-Hydroxyethylthiamine diphosphate lipoamide | Hydroxy ethyl Thiamin diphosphate + Lipoamide <=> S-Acetyldihydrolipoamide + Thiamine diphosphate | cytosol | - | k141_262_23 | -
Acetyl-CoA synthetase | Acetate + ATP + Coenzyme A => Acetyl-CoA + AMP + Diphosphate | cytosol | 6.2.1.1 | k141_45_135 | -
Alcohol dehydrogenase (L-lactaldehyde) | L-Lactaldehyde + Nicotinamide adenine dinucleotide <=> H+ + Methylglyoxal + Nicotinamide adenine dinucleotide - reduced | cytosol | 1.1.1.21, 1.1.1.6, 1.1.1.78 | k141_252_15 or k141_35_28 | -
Aldose reductase (acetol) | Acetol cytosol + H+ + Nicotinamide adenine dinucleotide phosphate - reduced => (S)-Propane-1,2-diol + Nicotinamide adenine dinucleotide phosphate | cytosol | - | k141_120_24 or k141_124_3 | -
(S)-Malate:(acceptor) oxidoreductase | Flavin adenine dinucleotide oxidized + L-Malate => Flavin adenine dinucleotide reduced + Oxaloacetate | cytosol | 1.1.5.4 | k141_122_20 | -
Oxaloacetate decarboxylase | H+ + Oxaloacetate => CO2 + Pyruvate | cytosol | 1.1.1.38, 1.1.1.40, 4.1.1.3 | k141_119_157 or k141_128_4 | -
D-lactate dehydrogenase | D-Lactate + Nicotinamide adenine dinucleotide <=> H+ + Nicotinamide adenine dinucleotide - reduced + Pyruvate | cytosol | 1.1.1.28 | k141_119_9 or k141_229_4 or k141_42_46 or k141_49_18 | -
Pyruvate formate lyase | Coenzyme A + Pyruvate => Acetyl-CoA + Formate | cytosol | 2.3.1.54 | k141_124_15 or k141_277_60 or k141_47_6 or (k141_103_77 and k141_103_78) or (k141_124_15 and k141_124_16) or (k141_124_16 and k141_9_56) or (k141_217_19 and k141_47_7) or (k141_277_60 and k141_47_7) or (k141_47_6 and k141_47_7) or (k141_9_56 and k141_9_57) or (k141_277_60 and k141_47_6 and k141_47_7) | -
Pyruvate flavodoxin oxidoreductase | Coenzyme A + Flavodoxin (oxidized) - obsolete + H+ + Pyruvate => Acetyl-CoA + CO2 + Flavodoxin (reduced) - obsolete | cytosol | 1.2.7.-, 1.2.7.1 | (k141_123_30 and k141_229_7) or (k141_229_7 and k141_263_38) | -
D-Lactaldehyde NAD+ oxidoreductase (glutathione-formylating) | Reduced glutathione + D-Lactaldehyde + Nicotinamide adenine dinucleotide <=> H+ + (R)-S-Lactoylglutathione + Nicotinamide adenine dinucleotide - reduced | cytosol | - | k141_252_15 | -
L LACD | 2 Ferricytochrome c C42H52FeN8O6S2 + L-Lactate => 2 Ferrocytochrome c C42H53FeN8O6S2 + Pyruvate | cytosol | - | k141_241_58 | -
Sodium transport out via ABC system | ATP [cytosol] + H2O [cytosol] + Sodium [cytosol] => ADP [cytosol] + H+ [cytosol] + Sodium [extracellular space] + Phosphate [cytosol] | several | 3.6.3.15, 3.6.3.7 | k141_171_152 | -
Alcohol dehydrogenase  reverse rxn  acetaldehyde   ethanol | Acetaldehyde + H+ + Nicotinamide adenine dinucleotide - reduced <=> Ethanol + Nicotinamide adenine dinucleotide | cytosol | 1.1.1.1, 1.1.1.71 | k141_143_22 or k141_145_10 or k141_183_5 or k141_243_11 or k141_252_15 or k141_277_24 or k141_85_22 | -
Alcohol dehydrogenase (ethanol) | Ethanol + Nicotinamide adenine dinucleotide <=> Acetaldehyde + H+ + Nicotinamide adenine dinucleotide - reduced | cytosol | 1.1.1.1, 1.1.1.71 | k141_124_3 or k141_13_47 or k141_145_10 or k141_243_11 or k141_252_15 or k141_259_41 | -

Genes: k141_45_135, k141_120_23, k141_13_47, k141_252_10, k141_259_43, k141_119_156, k141_122_109, k141_124_9, k141_217_20, k141_262_23, k141_252_15, k141_35_28, k141_143_22, k141_145_10, k141_183_5, k141_243_11, k141_277_24, k141_85_22, k141_124_3, k141_259_41, k141_120_24, k141_122_20, k141_119_9, k141_229_4, k141_42_46, k141_49_18, k141_241_58, k141_171_152, k141_119_157, k141_128_4, k141_124_15, k141_277_60, k141_47_6, k141_103_77, k141_103_78, k141_124_16, k141_9_56, k141_217_19, k141_47_7, k141_9_57, k141_123_30, k141_229_7, k141_263_38, k141_122_110, k141_259_46, k141_123_4

Subsystem: Pyruvate metabolism